A KEGG organism pathway
Organism: Shigella flexneri Shi06HN006 (serotype Yv) (Prokaryotes > Bacteria > Enterobacteria > Shigella)
Derived from the reference map by orthology, which does not show that the pathway is active here.

Reactions:
- Cyclohexane-1-carboxylate => trans-4-Hydroxycyclohexanecarboxylate. Cyclohexane-1-carboxylate + 2 Reduced ferredoxin + Oxygen + 2 H+ <=> trans-4-Hydroxycyclohexanecarboxylate + 2 Oxidized ferredoxin + H2O (R13327, EC 1.14.15.40). Catalysed by 3-phenylpropionate/trans-cinnamate dioxygenase ferredoxin reductase component: SFyv_3753; ferredoxin, 2Fe-2S: SFyv_3732.
- 3-Oxoadipyl-CoA => Succinyl-CoA + Acetyl-CoA. Succinyl-CoA + Acetyl-CoA <=> CoA + 3-Oxoadipyl-CoA (R00829, EC 2.3.1.16). Catalysed by acetyl-CoA acyltransferase: SFyv_3511, SFyv_5657.
- 3-Hydroxypimeloyl-CoA => 3-Oxopimeloyl-CoA. 3-Hydroxypimeloyl-CoA + NAD+ <=> 3-Oxopimeloyl-CoA + NADH + H+ (R05305, EC 1.1.1.35). Catalysed by 3-hydroxyacyl-CoA dehydrogenase / enoyl-CoA hydratase / 3-hydroxybutyryl-CoA epimerase: SFyv_3510; 3-hydroxyacyl-CoA dehydrogenase / enoyl-CoA hydratase / 3-hydroxybutyryl-CoA epimerase / enoyl-CoA isomerase: SFyv_5659.
- 3-Oxopimeloyl-CoA => Glutaryl-CoA. 3-Oxopimeloyl-CoA + CoA <=> Glutaryl-CoA + Acetyl-CoA (R05586, EC 2.3.1.16). Catalysed by acetyl-CoA acyltransferase: SFyv_3511, SFyv_5657.
- Crotonoyl-CoA => (S)-3-Hydroxybutanoyl-CoA. (S)-3-Hydroxybutanoyl-CoA <=> Crotonoyl-CoA + H2O (R03026, EC 4.2.1.17). Catalysed by 3-hydroxyacyl-CoA dehydrogenase / enoyl-CoA hydratase / 3-hydroxybutyryl-CoA epimerase: SFyv_3510; 3-hydroxyacyl-CoA dehydrogenase / enoyl-CoA hydratase / 3-hydroxybutyryl-CoA epimerase / enoyl-CoA isomerase: SFyv_5659.
- Acetoacetyl-CoA => Acetyl-CoA. 2 Acetyl-CoA <=> CoA + Acetoacetyl-CoA (R00238, EC 2.3.1.16, 2.3.1.9). Catalysed by acetyl-CoA C-acetyltransferase: SFyv_4141; acetyl-CoA acyltransferase: SFyv_3511, SFyv_5657.

This pathway is Benzoate degradation - Shigella flexneri Shi06HN006 (serotype Yv).
KEGG pathway sfs00362
Class: Metabolism > Xenobiotics biodegradation and metabolism
